Metabolic pathways - Richelia sinica (part 6 of 7)
KEGG pathway rsin01100
Organism: Richelia sinica (Prokaryotes > Bacteria > Cyanobacteriota > Richelia)
The steps and any description are KEGG's general ones. This genome's genes are matched to them by orthology.
Only part of this genome's gene assignments is listed here.

Further reactions:
  Xanthosine 5'-phosphate <=> Xanthosine. Xanthosine 5'-phosphate + H2O <=> Xanthosine + Orthophosphate (R02719, EC 3.1.3.5). Catalysed by 5'/3'-nucleotidase: B6N60_00193, B6N60_03333.
  GTP <=> dGTP. dGTP + Thioredoxin disulfide + H2O <=> GTP + Thioredoxin (R02020, EC 1.17.4.2). Catalysed by ribonucleotide reductase, class II: B6N60_04990.
  dGTP <=> dGMP. dGTP + H2O <=> dGMP + Diphosphate (R01855, EC 3.6.1.-). Catalysed by XTP/dITP diphosphohydrolase: B6N60_01631.
  Deoxyguanosine <=> dGMP. dGMP + H2O <=> Deoxyguanosine + Orthophosphate (R01968, EC 3.1.3.5). Catalysed by 5'/3'-nucleotidase: B6N60_00193, B6N60_03333.
  Tetrahydrofolate <=> 10-Formyltetrahydrofolate. 10-Formyltetrahydrofolate + H2O <=> Formate + Tetrahydrofolate (R00944, EC 3.5.1.10). Catalysed by formyltetrahydrofolate deformylase: B6N60_02040.
  Folinic acid <=> 5,10-Methenyltetrahydrofolate. ATP + Folinic acid + H+ <=> ADP + Orthophosphate + 5,10-Methenyltetrahydrofolate (R02301, EC 6.3.3.2). Catalysed by 5-formyltetrahydrofolate cyclo-ligase: B6N60_00751.
  Tetrahydrofolate <=> 10-Formyltetrahydrofolate. L-Methionyl-tRNA + 10-Formyltetrahydrofolate <=> Tetrahydrofolate + N-Formylmethionyl-tRNA (R03940, EC 2.1.2.9). Catalysed by methionyl-tRNA formyltransferase: B6N60_00368.
  Tetrahydrofolate <=> 5,10-Methenyltetrahydrofolate. 5'-Phosphoribosylglycinamide + 5,10-Methenyltetrahydrofolate + H2O <=> 5'-Phosphoribosyl-N-formylglycinamide + Tetrahydrofolate (R04326, EC 2.1.2.2). Catalysed by phosphoribosylglycinamide formyltransferase 1: B6N60_01629.
  Thiosulfate <=> Sulfite. Thiosulfate + Cyanide ion <=> Sulfite + Thiocyanate (R01931, EC 2.8.1.1). Catalysed by thiosulfate/3-mercaptopyruvate sulfurtransferase: B6N60_00803.
  Sulfate <=> Adenylyl sulfate. ADP + Sulfate <=> Orthophosphate + Adenylyl sulfate (R00530, EC 2.7.7.5). Catalysed by sulfate adenylyltransferase (ADP) / ATP adenylyltransferase: B6N60_02641.
  Adenylyl sulfate <=> P1,P4-Bis(5'-adenosyl)tetraphosphate. Adenylyl sulfate + ATP <=> Sulfate + P1,P4-Bis(5'-adenosyl)tetraphosphate (R01618, EC 2.7.7.53). Catalysed by sulfate adenylyltransferase (ADP) / ATP adenylyltransferase: B6N60_02641.
  Adenosine <=> Adenine. Adenosine + Orthophosphate <=> Adenine + alpha-D-Ribose 1-phosphate (R01561, EC 2.4.2.1). Catalysed by purine-nucleoside/S-methyl-5'-thioadenosine phosphorylase / adenosine deaminase: B6N60_01172.
  AMP <=> Adenine. AMP + Diphosphate <=> Adenine + 5-Phospho-alpha-D-ribose 1-diphosphate (R00190, EC 2.4.2.7). Catalysed by adenine phosphoribosyltransferase: B6N60_00360.
  P1,P4-Bis(5'-adenosyl)tetraphosphate <=> ADP. ADP + ATP <=> Orthophosphate + P1,P4-Bis(5'-adenosyl)tetraphosphate (R00126, EC 2.7.7.53). Catalysed by sulfate adenylyltransferase (ADP) / ATP adenylyltransferase: B6N60_02641.
  ATP <=> 3',5'-Cyclic AMP. ATP <=> 3',5'-Cyclic AMP + Diphosphate (R00089, EC 4.6.1.1). Catalysed by adenylate cyclase: B6N60_00712, B6N60_01108, B6N60_01122, B6N60_01276, B6N60_02755, B6N60_03469, B6N60_04020.
  ATP <=> dATP. dATP + Thioredoxin disulfide + H2O <=> ATP + Thioredoxin (R02014, EC 1.17.4.2). Catalysed by ribonucleotide reductase, class II: B6N60_04990.
  dATP <=> dADP. dATP + Pyruvate <=> dADP + Phosphoenolpyruvate (R01138, EC 2.7.1.40). Catalysed by pyruvate kinase: B6N60_01077, B6N60_01917, B6N60_05187.
  dADP <=> dAMP. ATP + dAMP <=> ADP + dADP (R01547, EC 2.7.4.3). Catalysed by adenylate kinase: B6N60_03444, B6N60_03818.
  dAMP <=> Deoxyadenosine. dAMP + H2O <=> Deoxyadenosine + Orthophosphate (R02088, EC 3.1.3.5). Catalysed by 5'/3'-nucleotidase: B6N60_00193, B6N60_03333.
  Deoxyadenosine <=> Deoxyinosine. Deoxyadenosine + H2O <=> Deoxyinosine + Ammonia (R02556, EC 3.5.4.4). Catalysed by adenosine deaminase: B6N60_02888.
  Methanesulfonic acid <=> Sulfite. Methanesulfonic acid + Reduced FMN + Oxygen <=> FMN + Sulfite + H2O + Formaldehyde (R10206, EC 1.14.14.34, 1.14.14.5). Catalysed by FMN reductase: B6N60_02175; alkanesulfonate monooxygenase: B6N60_02176.
  Cob(I)yrinate a,c diamide <=> Adenosyl cobyrinate a,c diamide. Cob(I)yrinate a,c diamide + ATP <=> Adenosyl cobyrinate a,c diamide + Triphosphate (R05220, EC 2.5.1.17). Catalysed by cob(I)alamin adenosyltransferase: B6N60_03443; cob(I)alamin adenosyltransferase: B6N60_01623, B6N60_03638.
  Phytyl diphosphate <=> Geranylgeranyl diphosphate. Geranylgeranyl diphosphate + 3 H+ + 3 NADPH <=> Phytyl diphosphate + 3 NADP+ (R02063, EC 1.3.1.83). Catalysed by geranylgeranyl diphosphate/geranylgeranyl-bacteriochlorophyllide a reductase: B6N60_01483.
  1-(5'-Phosphoribosyl)-5-amino-4-imidazolecarboxamide <=> 5-Amino-4-imidazolecarboxyamide. 1-(5'-Phosphoribosyl)-5-amino-4-imidazolecarboxamide + Diphosphate <=> 5-Amino-4-imidazolecarboxyamide + 5-Phospho-alpha-D-ribose 1-diphosphate (R04378, EC 2.4.2.7). Catalysed by adenine phosphoribosyltransferase: B6N60_00360.
  Dimethylallyl diphosphate <=> tRNA containing 6-isopentenyladenosine. Dimethylallyl diphosphate + tRNA adenine <=> Diphosphate + tRNA containing 6-isopentenyladenosine (R01122, EC 2.5.1.75). Catalysed by tRNA dimethylallyltransferase: B6N60_00642.
  3-Methyl-2-oxobutanoic acid <=> L-Valine. L-Valine + Pyruvate <=> 3-Methyl-2-oxobutanoic acid + L-Alanine (R01215, EC 2.6.1.66). Catalysed by valine--pyruvate aminotransferase: B6N60_00946.
  D-Fructose <=> D-Fructose 6-phosphate. ATP + D-Fructose <=> ADP + D-Fructose 6-phosphate (R00760, EC 2.7.1.4). Catalysed by fructokinase: B6N60_05241.
  D-Fructose 1-phosphate <=> Glycerone phosphate. D-Fructose 1-phosphate <=> Glycerone phosphate + D-Glyceraldehyde (R02568, EC 4.1.2.13). Catalysed by fructose-bisphosphate aldolase, class II: B6N60_05171; fructose-bisphosphate aldolase, class I: B6N60_03294.
  beta-D-Glucose <=> beta-D-Glucose 6-phosphate. ATP + beta-D-Glucose <=> ADP + beta-D-Glucose 6-phosphate (R01600, EC 2.7.1.2). Catalysed by glucokinase: B6N60_04059; glucokinase: B6N60_00902, B6N60_02841.
  beta-D-Glucose <=> beta-D-Glucose 6-phosphate. Polyphosphate + beta-D-Glucose <=> Polyphosphate + beta-D-Glucose 6-phosphate (R02187, EC 2.7.1.63). Catalysed by polyphosphate glucokinase: B6N60_02630.
  alpha-D-Glucose <=> Dextrin. Dextrin + H2O <=> D-Glucose + Dextrin (R01791, EC 3.2.1.3). Catalysed by glucoamylase: B6N60_03743.
  CMP <=> Cytidine. CMP + H2O <=> Cytidine + Orthophosphate (R00511, EC 3.1.3.5). Catalysed by 5'/3'-nucleotidase: B6N60_00193, B6N60_03333.
  Uracil <=> Cytosine. Cytosine + H2O <=> Uracil + Ammonia (R00974, EC 3.5.4.1). Catalysed by cytosine/creatinine deaminase: B6N60_02207.
  CDP <=> CMP. ATP + CMP <=> ADP + CDP (R00512, EC 2.7.4.25). Catalysed by pantoate ligase / CMP/dCMP kinase: B6N60_03900.
  CTP <=> dCTP. dCTP + Thioredoxin disulfide + H2O <=> CTP + Thioredoxin (R02022, EC 1.17.4.2). Catalysed by ribonucleotide reductase, class II: B6N60_04990.
  dUTP <=> UTP. dUTP + Thioredoxin disulfide + H2O <=> UTP + Thioredoxin (R02023, EC 1.17.4.2). Catalysed by ribonucleotide reductase, class II: B6N60_04990.
  dUDP <=> dUMP. ATP + dUMP <=> ADP + dUDP (R02098, EC 2.7.4.9). Catalysed by dTMP kinase: B6N60_04641.
  dUMP <=> dCMP. dCMP + H2O <=> dUMP + Ammonia (R01663, EC 3.5.4.12). Catalysed by dCMP deaminase: B6N60_04041.
  Cadaverine <=> 5-Aminopentanal. Cadaverine + H2O + Oxygen <=> 5-Aminopentanal + Ammonia + Hydrogen peroxide (R06740, EC 1.4.3.21). Catalysed by primary-amine oxidase: B6N60_00490.
  L-Serine <=> L-Cysteine. L-Serine + Hydrogen sulfide <=> L-Cysteine + H2O (R00891, EC 4.2.1.22). Catalysed by cystathionine beta-synthase: B6N60_01209.
  L-Serine <=> 5,10-Methylenetetrahydromethanopterin. L-Serine + 5,6,7,8-Tetrahydromethanopterin <=> 5,10-Methylenetetrahydromethanopterin + Glycine + H2O (R09099, EC 2.1.2.1). Catalysed by glycine hydroxymethyltransferase: B6N60_01835.
  Chitobiose <=> N-Acetyl-D-glucosamine. Chitobiose + H2O <=> 2 N-Acetyl-D-glucosamine (R00022, EC 3.2.1.52). Catalysed by beta-N-acetylhexosaminidase: B6N60_01721.
  Uroporphyrinogen I <=> Coproporphyrinogen I. Uroporphyrinogen I <=> Coproporphyrinogen I + 4 CO2 (R04972, EC 4.1.1.37). Catalysed by uroporphyrinogen decarboxylase: B6N60_03050.
  Protoporphyrin <=> Magnesium protoporphyrin. ATP + Protoporphyrin + Magnesium cation + H2O <=> ADP + Orthophosphate + Magnesium protoporphyrin + 2 H+ (R03877, EC 6.6.1.1). Catalysed by magnesium chelatase subunit H: B6N60_04379, B6N60_05079; magnesium chelatase subunit D: B6N60_04303; magnesium chelatase subunit I: B6N60_04318.
  Magnesium protoporphyrin <=> Magnesium protoporphyrin monomethyl ester. S-Adenosyl-L-methionine + Magnesium protoporphyrin <=> S-Adenosyl-L-homocysteine + Magnesium protoporphyrin monomethyl ester (R04237, EC 2.1.1.11). Catalysed by magnesium-protoporphyrin O-methyltransferase: B6N60_00649.
  Links NADPH + Magnesium protoporphyrin monomethyl ester and NADP+ + Divinylprotochlorophyllide. Magnesium protoporphyrin monomethyl ester + 3 NADPH + 3 H+ + 3 Oxygen <=> Divinylprotochlorophyllide + 3 NADP+ + 5 H2O (R10068, EC 1.14.13.81). Catalysed by magnesium-protoporphyrin IX monomethyl ester (oxidative) cyclase: B6N60_00143, B6N60_03087, B6N60_05088.
  Protochlorophyllide <=> Chlorophyllide. Chlorophyllide + NADP+ <=> Protochlorophyllide + NADPH + H+ (R03845, EC 1.3.1.33). Catalysed by protochlorophyllide reductase: B6N60_01708.
  Chlorophyllide <=> Chlorophyll a. Chlorophyllide + Phytyl diphosphate <=> Chlorophyll a + Diphosphate (R06284, EC 2.5.1.62). Catalysed by chlorophyll/bacteriochlorophyll a synthase: B6N60_00170.
  Protochlorophyllide <=> Chlorophyllide. Chlorophyllide + Oxidized ferredoxin + 2 ADP + 2 Orthophosphate <=> Protochlorophyllide + Reduced ferredoxin + 2 ATP + 2 H2O (R06282, EC 1.3.7.7). Catalysed by light-independent protochlorophyllide reductase subunit L: B6N60_02169; light-independent protochlorophyllide reductase subunit N: B6N60_02171; light-independent protochlorophyllide reductase subunit B: B6N60_04674.
  Divinylprotochlorophyllide <=> Protochlorophyllide. Protochlorophyllide + 2 Oxidized ferredoxin <=> Divinylprotochlorophyllide + 2 Reduced ferredoxin + 2 H+ (R11519, EC 1.3.7.13). Catalysed by 3,8-divinyl protochlorophyllide a 8-vinyl-reductase (ferredoxin): B6N60_02674.
  Heme <=> Heme O. Heme + H2O + trans,trans-Farnesyl diphosphate <=> Heme O + Diphosphate (R07411, EC 2.5.1.141). Catalysed by heme o synthase: B6N60_00370.
  Heme O <=> Heme A. Heme O + H2O + 2 Acceptor <=> Heme A + 2 Reduced acceptor (R07412, EC 1.17.99.9). Catalysed by heme a synthase: B6N60_00372.
  Heme <=> Biliverdin. Heme + 6 Reduced ferredoxin + 3 Oxygen + 6 H+ <=> Biliverdin + Fe2+ + CO + 6 Oxidized ferredoxin + 3 H2O (R11579, EC 1.14.15.20). Catalysed by heme oxygenase (biliverdin-producing, ferredoxin): B6N60_01734, B6N60_03089.
  Hydroxyproline <=> L-1-Pyrroline-3-hydroxy-5-carboxylate. Hydroxyproline + NAD+ <=> L-1-Pyrroline-3-hydroxy-5-carboxylate + NADH + H+ (R03291, EC 1.5.1.2). Catalysed by pyrroline-5-carboxylate reductase: B6N60_04993.
  Hydroxyproline <=> L-1-Pyrroline-3-hydroxy-5-carboxylate. Hydroxyproline + NADP+ <=> L-1-Pyrroline-3-hydroxy-5-carboxylate + NADPH + H+ (R03293, EC 1.5.1.2). Catalysed by pyrroline-5-carboxylate reductase: B6N60_04993.
  UMP <=> Uridine. UMP + H2O <=> Uridine + Orthophosphate (R00963, EC 3.1.3.5). Catalysed by 5'/3'-nucleotidase: B6N60_00193, B6N60_03333.
  UMP <=> Uracil. UMP + Diphosphate <=> Uracil + 5-Phospho-alpha-D-ribose 1-diphosphate (R00966, EC 2.4.2.9). Catalysed by uracil phosphoribosyltransferase: B6N60_01664; pyrimidine operon attenuation protein / uracil phosphoribosyltransferase: B6N60_00519.
  Thiamin diphosphate <=> Thiamin monophosphate. Thiamin diphosphate + H2O <=> Thiamin monophosphate + Orthophosphate (R00615, EC 3.6.1.-). Catalysed by ribosome biogenesis GTPase / thiamine phosphate phosphatase: B6N60_03237.
  Thiamin diphosphate <=> Thiamin triphosphate. Thiamin diphosphate + ADP <=> Thiamin triphosphate + AMP (R11319, EC 2.7.4.3). Catalysed by adenylate kinase: B6N60_03444, B6N60_03818.
  Inositol 1-phosphate <=> myo-Inositol. Inositol 1-phosphate + H2O <=> myo-Inositol + Orthophosphate (R01185, EC 3.1.3.25). Catalysed by myo-inositol-1(or 4)-monophosphatase: B6N60_00728, B6N60_01965.
  2,4,6/3,5-Pentahydroxycyclohexanone <=> 3D-3,5/4-Trihydroxycyclohexane-1,2-dione. 2,4,6/3,5-Pentahydroxycyclohexanone <=> 3D-3,5/4-Trihydroxycyclohexane-1,2-dione + H2O (R02782, EC 4.2.1.44). Catalysed by inosose dehydratase: B6N60_03737.
  2-Polyprenyl-6-methoxyphenol <=> 2-Polyprenyl-6-methoxy-1,4-benzoquinone. 2-Polyprenyl-6-methoxyphenol + Oxygen <=> 2-Polyprenyl-6-methoxy-1,4-benzoquinone + H2O (R08773, EC 1.14.13.-). Catalysed by 2-octaprenyl-6-methoxyphenol hydroxylase: B6N60_03570.
  Links Ubiquinol and Ubiquinone. 2 Ubiquinol + Oxygen + 4 H+ <=> 2 Ubiquinone + 2 H2O + 4 H+ (R11325, EC 7.1.1.7). Catalysed by cytochrome bd ubiquinol oxidase subunit I: B6N60_04701; cytochrome bd ubiquinol oxidase subunit II: B6N60_04702.
  L-Aspartate 4-semialdehyde <=> L-Homocysteine. Hydrogen sulfide + L-Aspartate 4-semialdehyde + 2 Reduced ferredoxin + 2 H+ <=> L-Homocysteine + H2O + 2 Oxidized ferredoxin (R12505, EC 2.8.1.16). Catalysed by L-aspartate semialdehyde sulfurtransferase: B6N60_03724; L-aspartate semialdehyde sulfurtransferase ferredoxin: B6N60_01710.
  meso-2,6-Diaminoheptanedioate <=> UDP-N-acetylmuramoyl-L-alanyl-gamma-D-glutamyl-meso-2,6-diaminopimelate. ATP + UDP-N-acetylmuramoyl-L-alanyl-D-glutamate + meso-2,6-Diaminoheptanedioate <=> ADP + Orthophosphate + UDP-N-acetylmuramoyl-L-alanyl-gamma-D-glutamyl-meso-2,6-diaminopimelate (R02788, EC 6.3.2.13). Catalysed by UDP-N-acetylmuramoyl-L-alanyl-D-glutamate--2,6-diaminopimelate ligase: B6N60_02489.
  UDP-N-acetylmuramoyl-L-alanyl-gamma-D-glutamyl-meso-2,6-diaminopimelate <=> UDP-N-acetylmuramoyl-L-alanyl-D-glutamyl-6-carboxy-L-lysyl-D-alanyl-D-alanine. ATP + UDP-N-acetylmuramoyl-L-alanyl-gamma-D-glutamyl-meso-2,6-diaminopimelate + D-Alanyl-D-alanine <=> ADP + Orthophosphate + UDP-N-acetylmuramoyl-L-alanyl-D-glutamyl-6-carboxy-L-lysyl-D-alanyl-D-alanine (R04617, EC 6.3.2.10). Catalysed by UDP-N-acetylmuramoyl-tripeptide--D-alanyl-D-alanine ligase: B6N60_02593.
  UDP-N-acetylmuramoyl-L-alanyl-D-glutamyl-6-carboxy-L-lysyl-D-alanyl-D-alanine <=> Undecaprenyl-diphospho-N-acetylmuramoyl-L-alanyl-D-glutamyl-meso-2,6-diaminopimeloyl-D-alanyl-D-alanine. UDP-N-acetylmuramoyl-L-alanyl-D-glutamyl-6-carboxy-L-lysyl-D-alanyl-D-alanine + di-trans,poly-cis-Undecaprenyl phosphate <=> UMP + Undecaprenyl-diphospho-N-acetylmuramoyl-L-alanyl-D-glutamyl-meso-2,6-diaminopimeloyl-D-alanyl-D-alanine (R05630, EC 2.7.8.13). Catalysed by phospho-N-acetylmuramoyl-pentapeptide-transferase: B6N60_02696.
  Undecaprenyl-diphospho-N-acetylmuramoyl-L-alanyl-D-glutamyl-meso-2,6-diaminopimeloyl-D-alanyl-D-alanine <=> Undecaprenyl-diphospho-N-acetylmuramoyl-(N-acetylglucosamine)-L-alanyl-D-glutamyl-meso-2,6-diaminopimeloyl-D-alanyl-D-alanine. Undecaprenyl-diphospho-N-acetylmuramoyl-L-alanyl-D-glutamyl-meso-2,6-diaminopimeloyl-D-alanyl-D-alanine + UDP-N-acetyl-alpha-D-glucosamine <=> Undecaprenyl-diphospho-N-acetylmuramoyl-(N-acetylglucosamine)-L-alanyl-D-glutamyl-meso-2,6-diaminopimeloyl-D-alanyl-D-alanine + UDP (R05032, EC 2.4.1.227). Catalysed by UDP-N-acetylglucosamine--N-acetylmuramyl-(pentapeptide) pyrophosphoryl-undecaprenol N-acetylglucosamine transferase: B6N60_01164.
  Sucrose <=> D-Glucose + D-Fructose. Sucrose + H2O <=> D-Fructose + D-Glucose (R00801, EC 3.2.1.26). Catalysed by beta-fructofuranosidase: B6N60_02667.
  UDP-glucose <=> Sucrose. UDP-glucose + D-Fructose <=> UDP + Sucrose (R00806, EC 2.4.1.13). Catalysed by sucrose synthase: B6N60_04009.
  D-Glucuronolactone <=> D-Glucarate. D-Glucuronolactone + NAD+ + 2 H2O <=> D-Glucarate + NADH + H+ (R02957, EC 1.2.1.3). Catalysed by aldehyde dehydrogenase (NAD+): B6N60_05262.
  Indole-3-acetaldehyde <=> Indole-3-acetate. Indole-3-acetaldehyde + NAD+ + H2O <=> Indole-3-acetate + NADH + H+ (R02678, EC 1.2.1.3). Catalysed by aldehyde dehydrogenase (NAD+): B6N60_05262.
  (Indol-3-yl)acetamide <=> Indole-3-acetate. (Indol-3-yl)acetamide + H2O <=> Indole-3-acetate + Ammonia (R03096, EC 3.5.1.4). Catalysed by amidase: B6N60_03897.
  Nicotinate D-ribonucleotide <=> Nicotinate. Nicotinate D-ribonucleotide + Diphosphate + ADP + Orthophosphate <=> Nicotinate + 5-Phospho-alpha-D-ribose 1-diphosphate + ATP + H2O + H+ (R01724, EC 6.3.4.21). Catalysed by nicotinate phosphoribosyltransferase: B6N60_00051.
  Nicotinate D-ribonucleotide <=> Nicotinate D-ribonucleoside. Nicotinate D-ribonucleotide + H2O <=> Nicotinate D-ribonucleoside + Orthophosphate (R03346, EC 3.1.3.5). Catalysed by 5'/3'-nucleotidase: B6N60_00193, B6N60_03333.
  NAD+ <=> NADP+. ATP + NAD+ <=> ADP + NADP+ (R00104, EC 2.7.1.23). Catalysed by NAD+ kinase: B6N60_01319, B6N60_03195.
  NAD+ <=> NADP+. NADPH + NAD+ + H+ <=> NADP+ + NADH + H+ (R13176, EC 7.1.1.1). Catalysed by proton-translocating NAD(P)+ transhydrogenase subunit alpha: B6N60_01250, B6N60_01251; proton-translocating NAD(P)+ transhydrogenase subunit beta: B6N60_01249.
  dGDP <=> dGTP. dGTP + Pyruvate <=> dGDP + Phosphoenolpyruvate (R01858, EC 2.7.1.40). Catalysed by pyruvate kinase: B6N60_01077, B6N60_01917, B6N60_05187.
  dGDP <=> dGMP. ATP + dGMP <=> ADP + dGDP (R02090, EC 2.7.4.8). Catalysed by guanylate kinase: B6N60_02426.
  dCDP <=> dCMP. ATP + dCMP <=> ADP + dCDP (R01665, EC 2.7.4.25). Catalysed by pantoate ligase / CMP/dCMP kinase: B6N60_03900.
  L-Alanine <=> Pyruvate. L-Alanine + NAD+ + H2O <=> Pyruvate + Ammonia + NADH + H+ (R00396, EC 1.4.1.1). Catalysed by alanine dehydrogenase: B6N60_04783.
  L-Alanine <=> D-Alanine (R00401, EC 5.1.1.1). Catalysed by alanine racemase: B6N60_01331.
  4-Guanidinobutanamide <=> 4-Guanidinobutanoate. 4-Guanidinobutanamide + H2O <=> 4-Guanidinobutanoate + Ammonia (R03180, EC 3.5.1.4). Catalysed by amidase: B6N60_03897.
  Indole <=> L-Tryptophan. L-Serine + Indole <=> L-Tryptophan + H2O (R00674, EC 4.2.1.20). Catalysed by tryptophan synthase alpha chain: B6N60_01851; tryptophan synthase beta chain: B6N60_03387.
  Pyridoxal phosphate <=> Pyridoxamine phosphate. Pyridoxamine phosphate + H2O + Oxygen <=> Pyridoxal phosphate + Ammonia + Hydrogen peroxide (R00277, EC 1.4.3.5). Catalysed by pyridoxamine 5'-phosphate oxidase: B6N60_02598, B6N60_03913.
  D-Gluconic acid <=> 6-Phospho-D-gluconate. ATP + D-Gluconic acid <=> ADP + 6-Phospho-D-gluconate (R01737, EC 2.7.1.12). Catalysed by gluconokinase: B6N60_02682.
  O-Phospho-L-serine <=> L-Cysteine. O-Phospho-L-serine + Hydrogen sulfide <=> L-Cysteine + Orthophosphate (R07274, EC 2.5.1.47). Catalysed by cysteine synthase: B6N60_01522, B6N60_01677, B6N60_01732, B6N60_03655.
  Thiamine <=> 5-(2-Hydroxyethyl)-4-methylthiazole + 4-Amino-5-hydroxymethyl-2-methylpyrimidine. Thiamine + H2O <=> 4-Amino-5-hydroxymethyl-2-methylpyrimidine + 5-(2-Hydroxyethyl)-4-methylthiazole + H+ (R02133, EC 3.5.99.2). Catalysed by thiaminase (transcriptional activator TenA): B6N60_05249.
  4-Amino-5-aminomethyl-2-methylpyrimidine <=> 4-Amino-5-hydroxymethyl-2-methylpyrimidine. 4-Amino-5-aminomethyl-2-methylpyrimidine + H2O <=> 4-Amino-5-hydroxymethyl-2-methylpyrimidine + Ammonia (R09993, EC 3.5.99.2). Catalysed by thiaminase (transcriptional activator TenA): B6N60_05249.
  Thymidine <=> dTMP. dTMP + H2O <=> Thymidine + Orthophosphate (R01569, EC 3.1.3.5). Catalysed by 5'/3'-nucleotidase: B6N60_00193, B6N60_03333.
  7,8-Diaminononanoate <=> 8-Amino-7-(carboxyamino)nonanoate. 7,8-Diaminononanoate + CO2 <=> 8-Amino-7-(carboxyamino)nonanoate (R12933, EC 6.3.3.3). Catalysed by dethiobiotin synthetase: B6N60_03202.
  Biotin <=> Biotinyl-5'-AMP. ATP + Biotin <=> Diphosphate + Biotinyl-5'-AMP (R01074, EC 6.3.4.15). Catalysed by BirA family transcriptional regulator, biotin operon repressor / biotin---[acetyl-CoA-carboxylase] ligase: B6N60_01170.
  Biotinyl-5'-AMP <=> Holo-[carboxylase]. Biotinyl-5'-AMP + Apo-[carboxylase] <=> AMP + Holo-[carboxylase] (R05145, EC 6.3.4.15). Catalysed by BirA family transcriptional regulator, biotin operon repressor / biotin---[acetyl-CoA-carboxylase] ligase: B6N60_01170.
  Urea <=> HCO3-. Urea + 2 H2O <=> HCO3- + 2 Ammonia (R13420, EC 3.5.1.5). Catalysed by urease subunit alpha: B6N60_02321; urease subunit beta: B6N60_02320; urease subunit gamma: B6N60_02317.
  HCO3- <=> CO2. HCO3- + H+ <=> CO2 + H2O (R10092, EC 4.2.1.1). Catalysed by carbonic anhydrase: B6N60_01403, B6N60_01444, B6N60_01958.
  Starch <=> alpha-D-Glucose. Starch + H2O <=> D-Glucose + Starch (R01790, EC 3.2.1.3). Catalysed by glucoamylase: B6N60_03743.
  Starch <=> Dextrin. Starch <=> Dextrin + Maltose (R02112, EC 3.2.1.133). Catalysed by cyclomaltodextrinase / maltogenic alpha-amylase / neopullulanase: B6N60_04733.
  Cyclomaltodextrin <=> Maltodextrin. Cyclomaltodextrin + H2O <=> Maltodextrin (R03122, EC 3.2.1.54). Catalysed by cyclomaltodextrinase / maltogenic alpha-amylase / neopullulanase: B6N60_04733.
  Maltodextrin <=> Maltose. Maltodextrin + H2O <=> Maltose (R11262, EC 3.2.1.133). Catalysed by cyclomaltodextrinase / maltogenic alpha-amylase / neopullulanase: B6N60_04733.
  Maltose <=> D-Glucose. Amylose + n D-Glucose <=> n Maltose (R05196, EC 2.4.1.25). Catalysed by 4-alpha-glucanotransferase: B6N60_00986.
  4a-Hydroxytetrahydrobiopterin <=> Dihydrobiopterin. 4a-Hydroxytetrahydrobiopterin <=> Dihydrobiopterin + H2O (R04734, EC 4.2.1.96). Catalysed by 4a-hydroxytetrahydrobiopterin dehydratase: B6N60_03107.
  L-Ornithine <=> L-Proline. L-Ornithine <=> L-Proline + Ammonia (R00671, EC 4.3.1.12). Catalysed by arginine dihydrolase / ornithine cyclodeaminase: B6N60_00909.
  Tyramine <=> 4-Hydroxyphenylacetaldehyde. Tyramine + H2O + Oxygen <=> 4-Hydroxyphenylacetaldehyde + Ammonia + Hydrogen peroxide (R02382, EC 1.4.3.21). Catalysed by primary-amine oxidase: B6N60_00490.
  1,3-Diaminopropane <=> 3-Aminopropanal. 1,3-Diaminopropane + Oxygen + H2O <=> 3-Aminopropanal + Ammonia + Hydrogen peroxide (R03139, EC 1.4.3.21). Catalysed by primary-amine oxidase: B6N60_00490.
  N-Acylsphingosine <=> Glucosylceramide. Glucosylceramide + H2O <=> D-Glucose + N-Acylsphingosine (R01498, EC 3.2.1.45). Catalysed by non-lysosomal glucosylceramidase: B6N60_01452.
  Reduced FMN <=> FMN. Reduced FMN + NADP+ <=> FMN + NADPH + H+ (R05706, EC 1.5.1.38). Catalysed by FMN reductase: B6N60_02175.
  Reduced FMN <=> Prenylated FMNH2. Dimethylallyl phosphate + Reduced FMN <=> Prenylated FMNH2 + Orthophosphate (R11225, EC 2.5.1.129). Catalysed by flavin prenyltransferase: B6N60_04073.
  S-(Hydroxymethyl)glutathione <=> S-Formylglutathione. S-(Hydroxymethyl)glutathione + NAD+ <=> S-Formylglutathione + NADH + H+ (R06983, EC 1.1.1.284). Catalysed by S-(hydroxymethyl)glutathione dehydrogenase / alcohol dehydrogenase: B6N60_00948.
  Dopamine <=> 3,4-Dihydroxyphenylacetaldehyde. Dopamine + H2O + Oxygen <=> 3,4-Dihydroxyphenylacetaldehyde + Ammonia + Hydrogen peroxide (R04300, EC 1.4.3.21). Catalysed by primary-amine oxidase: B6N60_00490.
  5-Oxoproline <=> L-Glutamate. ATP + 5-Oxoproline + 2 H2O <=> ADP + Orthophosphate + L-Glutamate (R00251, EC 3.5.2.9). Catalysed by 5-oxoprolinase (ATP-hydrolysing): B6N60_04675.
  Propanoate <=> Propanoyl-CoA. ATP + Propanoate + CoA <=> AMP + Diphosphate + Propanoyl-CoA (R00925, EC 6.2.1.1). Catalysed by acetyl-CoA synthetase: B6N60_04413.
  Propanoate <=> Propanoyl phosphate. ATP + Propanoate <=> ADP + Propanoyl phosphate (R01353, EC 2.7.2.1). Catalysed by acetate kinase: B6N60_01893.
  D-Tagatose 6-phosphate <=> D-Tagatose 1,6-bisphosphate. D-Tagatose 6-phosphate + ATP <=> D-Tagatose 1,6-bisphosphate + ADP (R03236, EC 2.7.1.11). Catalysed by ATP-dependent phosphofructokinase / diphosphate-dependent phosphofructokinase: B6N60_01081.
  myo-Inositol 4-phosphate <=> myo-Inositol. myo-Inositol 4-phosphate + H2O <=> myo-Inositol + Orthophosphate (R01186, EC 3.1.3.25). Catalysed by myo-inositol-1(or 4)-monophosphatase: B6N60_00728, B6N60_01965.
  Glycerone <=> Glycerone phosphate. Phosphoenolpyruvate + Glycerone <=> Pyruvate + Glycerone phosphate (R01012, EC 2.7.1.121). Catalysed by phosphoenolpyruvate---glycerone phosphotransferase subunit DhaK: B6N60_00042; phosphoenolpyruvate---glycerone phosphotransferase subunit DhaL: B6N60_00043.
  4-Aminobutyraldehyde <=> 4-Aminobutanoate. 4-Aminobutyraldehyde + NADP+ + H2O <=> 4-Aminobutanoate + NADPH + H+ (R01986, EC 1.2.1.3). Catalysed by aldehyde dehydrogenase (NAD+): B6N60_05262.
  4-Aminobutyraldehyde <=> 4-Aminobutanoate. 4-Aminobutyraldehyde + NAD+ + H2O <=> 4-Aminobutanoate + NADH + H+ (R02549, EC 1.2.1.3). Catalysed by aldehyde dehydrogenase (NAD+): B6N60_05262.
  N-Methylputrescine <=> 1-Methylpyrrolinium. N-Methylputrescine + Oxygen + H+ <=> 1-Methylpyrrolinium + Hydrogen peroxide + Ammonia (R04027, EC 1.4.3.21). Catalysed by primary-amine oxidase: B6N60_00490.
  3,4-Dihydroxymandelaldehyde <=> 3,4-Dihydroxyphenylethyleneglycol. 3,4-Dihydroxyphenylethyleneglycol + NAD+ <=> 3,4-Dihydroxymandelaldehyde + NADH + H+ (R04880, EC 1.1.1.1). Catalysed by S-(hydroxymethyl)glutathione dehydrogenase / alcohol dehydrogenase: B6N60_00948.
  Creatinine <=> Creatine. Creatinine + H2O <=> Creatine (R01884, EC 3.5.2.10). Catalysed by creatinine amidohydrolase: B6N60_02030.
  Creatinine <=> N-Methylhydantoin. Creatinine + H2O <=> N-Methylhydantoin + Ammonia (R02922, EC 3.5.4.21). Catalysed by cytosine/creatinine deaminase: B6N60_02207.
  L-Glutamate 5-semialdehyde <=> L-Glutamate. L-Glutamate 5-semialdehyde + NAD+ + H2O <=> L-Glutamate + NADH + H+ (R00245, EC 1.2.1.88). Catalysed by RHH-type transcriptional regulator, proline utilization regulon repressor / proline dehydrogenase / delta 1-pyrroline-5-carboxylate dehydrogenase: B6N60_03391.
  3'-Phosphoadenylyl sulfate <=> Adenylyl sulfate. 3'-Phosphoadenylyl sulfate + H2O <=> Adenylyl sulfate + Orthophosphate (R00508, EC 3.1.3.7). Catalysed by 3'(2'), 5'-bisphosphate nucleotidase: B6N60_00104.
  Raffinose <=> Melibiose. Raffinose + H2O <=> Melibiose + D-Fructose (R02410, EC 3.2.1.26). Catalysed by beta-fructofuranosidase: B6N60_02667.
  Stachyose <=> D-Gal alpha 1->6D-Gal alpha 1->6D-Glucose. Stachyose + H2O <=> D-Gal alpha 1->6D-Gal alpha 1->6D-Glucose + D-Fructose (R03635, EC 3.2.1.26). Catalysed by beta-fructofuranosidase: B6N60_02667.
  sn-Glycerol 3-phosphate <=> Glycerone phosphate. sn-Glycerol 3-phosphate + NAD+ <=> Glycerone phosphate + NADH + H+ (R00842, EC 1.1.1.94). Catalysed by glycerol-3-phosphate dehydrogenase (NAD(P)+): B6N60_04088.
  sn-Glycerol 3-phosphate <=> Glycerone phosphate. sn-Glycerol 3-phosphate + NADP+ <=> Glycerone phosphate + NADPH + H+ (R00844, EC 1.1.1.94). Catalysed by glycerol-3-phosphate dehydrogenase (NAD(P)+): B6N60_04088.
  sn-Glycerol 3-phosphate <=> Glycerol. ATP + Glycerol <=> ADP + sn-Glycerol 3-phosphate (R00847, EC 2.7.1.30). Catalysed by glycerol kinase: B6N60_00034.
  sn-Glycerol 3-phosphate <=> 1-Acyl-sn-glycerol 3-phosphate. Acyl phosphate + sn-Glycerol 3-phosphate <=> 1-Acyl-sn-glycerol 3-phosphate + Orthophosphate (R12241, EC 2.3.1.275). Catalysed by acyl phosphate:glycerol-3-phosphate acyltransferase: B6N60_05218.
  1,2-Diacyl-sn-glycerol <=> Phosphatidate. ATP + 1,2-Diacyl-sn-glycerol <=> ADP + Phosphatidate (R02240, EC 2.7.1.107). Catalysed by diacylglycerol kinase (ATP): B6N60_00162.
  1,2-Diacyl-sn-glycerol <=> 3-D-Glucosyl-1,2-diacylglycerol. UDP-glucose + 1,2-Diacyl-sn-glycerol <=> UDP + 3-D-Glucosyl-1,2-diacylglycerol (R02689, EC 2.4.1.336). Catalysed by 1,2-diacylglycerol 3-beta-glucosyltransferase: B6N60_02138.
  3-D-Glucosyl-1,2-diacylglycerol <=> 1,2-Diacyl-3-beta-D-galactosyl-sn-glycerol (R11080, EC 5.1.3.34). Catalysed by monoglucosyldiacylglycerol epimerase: B6N60_02631.
  N-Acetyl-D-glucosamine 6-phosphate <=> D-Glucosamine 6-phosphate. N-Acetyl-D-glucosamine 6-phosphate + H2O <=> D-Glucosamine 6-phosphate + Acetate (R02059, EC 3.5.1.25). Catalysed by N-acetylglucosamine-6-phosphate deacetylase: B6N60_00160.
  N-Acetyl-D-glucosamine 6-phosphate <=> N-Acetyl-D-mannosamine 6-phosphate (R02087, EC 5.1.3.9). Catalysed by N-acylglucosamine-6-phosphate 2-epimerase: B6N60_04108.
  N-Acetyl-D-glucosamine 6-phosphate <=> N-Acetylmuramic acid 6-phosphate. (R)-Lactate + N-Acetyl-D-glucosamine 6-phosphate <=> N-Acetylmuramic acid 6-phosphate + H2O (R08555, EC 4.2.1.126). Catalysed by N-acetylmuramic acid 6-phosphate etherase: B6N60_04120.
